Cysteine Metabolism in an organism or community that the file does not name
Subsystem of JB_bin_2_pep (JianfengLiu1/Biohydrogen_GEMs_iMeta), a genome-scale metabolic model of an organism or community that the file does not name. It holds 3 reactions and 5 genes.
The model file names no subsystems; reactions are grouped by the subsystem or pathway that their identifiers have in BiGG, VMH, KEGG or MetaCyc, so a group may be only a fragment of its pathway.

1. Alanyl aminopeptidase (cys-gly), EC 3.4.11.1, 3.4.11.2, 3.4.11.23, 3.4.13.-, 3.4.13.18
   Cys Gly + H2O -> L-Cysteine + Glycine  (cytosol)
   Genes: JB_bin_2_GM000213 or JB_bin_2_GM001352

2. Serine O-acetyltransferase, EC 2.3.1.30
   Acetyl-CoA + L-Serine <-> O-Acetyl-L-serine + CoA  (cytosol)
   Genes: JB_bin_2_GM000675

3. Cysteine synthase, EC 2.5.1.47, 2.5.1.65
   O-Acetyl-L-serine + Hydrogen sulfide -> Acetate + L-Cysteine + H+  (cytosol)
   Genes: JB_bin_2_GM000034 or JB_bin_2_GM000063